Glycerolipid metabolism in Lentilactobacillus parabuchneri
Subsystem of Lactobacillus parabuchneri strain FAM23167 (Tjmoutinho/Lactobacillus), a genome-scale metabolic model of Lentilactobacillus parabuchneri. It holds 4 reactions and 9 genes.
The model file names no subsystems; reactions are grouped by the subsystem or pathway that their identifiers have in BiGG, VMH, KEGG or MetaCyc, so a group may be only a fragment of its pathway.

- NAD + Glycerol <=> NADH + H+ + Glycerone in the cytosol. glycerol:NAD+ 2-oxidoreductase (EC 1.1.1.6), encoded by 152331_._27_._peg_._1546 or 152331_._27_._peg_._1546.
- ATP + Glycerol <=> ADP + H+ + Glycerol-3-phosphate in the cytosol. ATP:glycerol 3-phosphotransferase (EC 2.7.1.30), encoded by 152331_._27_._peg_._2466 or 152331_._27_._peg_._378.
- NAD + Glycerol <=> NADH + H+ + D-Glyceraldehyde in the cytosol. Glycerol:NAD+ oxidoreductase (EC 1.1.1.-, 1.1.1.1, 1.1.1.21), encoded by 152331_._27_._peg_._1190 or 152331_._27_._peg_._1563 or 152331_._27_._peg_._1975 or 152331_._27_._peg_._2317 or 152331_._27_._peg_._97.
- NAD + 1,3-Propanediol <=> NADH + H+ + 3-Hydroxypropanal in the cytosol. propane-1,3-diol:NAD+ 1-oxidoreductase (EC 1.1.1.202), encoded by 152331_._27_._peg_._256 or 152331_._27_._peg_._256.

Genes: 152331_._27_._peg_._1546, 152331_._27_._peg_._2466, 152331_._27_._peg_._378, 152331_._27_._peg_._1190, 152331_._27_._peg_._1563, 152331_._27_._peg_._1975, 152331_._27_._peg_._2317, 152331_._27_._peg_._97, 152331_._27_._peg_._256